Membrane Lipid Metabolism in Escherichia coli str. K-12 substr. MG1655
Subsystem of ijo1366_netrxn_irreversible2 (dmccloskey/SBaaS), a genome-scale metabolic model of Escherichia coli str. K-12 substr. MG1655. It holds 3 reactions and 7 genes.

reaction | equation | compartment | EC | gene rule | PMID
ACCOAC: acetyl-CoA carboxylase | Acetyl-CoA + ATP + Bicarbonate → H+ + Phosphate + Malonyl-CoA + ADP | cytoplasm | 6.4.1.2 | accA and accD and accB and accC | -
MCOATA: Malonyl-CoA-ACP transacylase | Malonyl-CoA + acyl carrier protein → Malonyl-[acyl-carrier protein] + CoA | cytoplasm | 2.3.1.-, 2.3.1.0, 2.3.1.39 | acpP and fabD | -
KAS15: beta-ketoacyl-ACP synthase (2) | H+ + Malonyl-[acyl-carrier protein] + Acetyl-CoA → CO2 + CoA + Acetoacetyl-ACP | cytoplasm | 2.3.1.180 | fabH | -

Genes: accA, accD, accB, accC, fabH, acpP, fabD